Cardiolipin Biosynthesis CL(a-13:0/a-25:0/18:2(9Z,11Z)/i-14:0) (SMP0044942, PW045846)

Organism: Homo sapiens
Category: Disease

Description
Cardiolipin (CL) is an important component of the inner mitochondrial membrane where it constitutes about 20% of the total lipid composition. It is essential for the optimal function of numerous enzymes that are involved in mitochondrial energy metabolism. (Wikipedia) Cardiolipin biosynthesis occurs mainly in the mitochondria, but there also exists an alternative synthesis route for CDP-diacylglycerol that takes place in the endoplasmic reticulum. This second route may supplement this pathway. All membrane-localized enzymes are coloured dark green in the image. First, dihydroxyacetone phosphate (or glycerone phosphate) from glycolysis is used by the cytosolic enzyme glycerol-3-phosphate dehydrogenase [NAD(+)] to synthesize sn-glycerol 3-phosphate. Second, the mitochondrial outer membrane enzyme glycerol-3-phosphate acyltransferase esterifies an acyl-group to the sn-1 position of sn-glycerol 3-phosphate to form 1-acyl-sn-glycerol 3-phosphate (lysophosphatidic acid or LPA). Third, the enzyme 1-acyl-sn-glycerol-3-phosphate acyltransferase converts LPA into phosphatidic acid (PA or 1,2-diacyl-sn-glycerol 3-phosphate) by esterifying an acyl-group to the sn-2 position of the glycerol backbone. PA is then transferred to the inner mitochondrial membrane to continue cardiolipin synthesis. Fourth, magnesium-dependent phosphatidate cytidylyltransferase catalyzes the conversion of PA into CDP-diacylglycerol. Fifth, CDP-diacylglycerol--glycerol-3-phosphate 3-phosphatidyltransferase synthesizes phosphatidylglycerophosphate (PGP). Sixth, phosphatidylglycerophosphatase and protein-tyrosine phosphatase dephosphorylates PGP to form phosphatidylglycerol (PG). Last, cardiolipin synthase catalyzes the synthesis of cardiolipin by transferring a phosphatidyl group from a second CDP-diacylglycerol to PG. It requires a divalent metal cation cofactor. Newly synthesized cardiolipins undergo remodeling, a process carried out by the enzyme tafazzin. A mutated tafazzin gene disrupts this post-synthetic remodeling and causes Barth syndrome (BTHS), an X-linked human disease (PMID: 16973164). BTHS patients seem to lack acyl specificity and consequently, many potential cardiolipin species can exist (PMID: 16226238).

Reactions
1. NADH + Dihydroxyacetone phosphate + Hydrogen Ion => NAD + Glycerol 3-phosphate; catalyst: Glycerol-3-phosphate dehydrogenase [NAD(+)], cytoplasmic (GPD1)
2. Anteisotridecanoyl-CoA + Glycerol 3-phosphate => Coenzyme A + LPA(a-13:0/0:0); catalyst: Glycerol-3-phosphate acyltransferase 1, mitochondrial (GPAM)
3. Anteisopentacosanoyl-CoA + LPA(a-13:0/0:0) => Coenzyme A + PA(a-13:0/a-25:0); catalyst: 1-acyl-sn-glycerol-3-phosphate acyltransferase epsilon (AGPAT5)
4. Cytidine triphosphate + PA(a-13:0/a-25:0) => CDP-DG(a-13:0/a-25:0) + Pyrophosphate; catalyst: Phosphatidate cytidylyltransferase 2 (CDS2); EC 2.7.7.41
5. CDP-DG(a-13:0/a-25:0) + Glycerol 3-phosphate => PGP(a-13:0/a-25:0) + Cytidine monophosphate; catalyst: CDP-diacylglycerol--glycerol-3-phosphate 3-phosphatidyltransferase, mitochondrial (PGS1); EC 2.7.8.5
6. PGP(a-13:0/a-25:0) + Water => PG(a-13:0/a-25:0) + Phosphate; catalyst: Phosphatidylglycerophosphatase and protein-tyrosine phosphatase 1 (PTPMT1)
7. PG(a-13:0/a-25:0) + CDP-DG(18:2(9Z,11Z)/i-14:0) => CL(a-13:0/a-25:0/18:2(9Z,11Z)/i-14:0) + Cytidine monophosphate; catalyst: Cardiolipin synthase (CRLS1)

Linked pathways
Glycolysis via Dihydroxyacetone phosphate

Proteins
Phosphatidate cytidylyltransferase 2 (CDS2, O95674); Cardiolipin synthase (CRLS1, Q9UJA2); CDP-diacylglycerol--glycerol-3-phosphate 3-phosphatidyltransferase, mitochondrial (PGS1, Q32NB8); Glycerol-3-phosphate acyltransferase 1, mitochondrial (GPAM, Q9HCL2); Glycerol-3-phosphate dehydrogenase [NAD(+)], cytoplasmic (GPD1, P21695); Phosphatidylglycerophosphatase and protein-tyrosine phosphatase 1 (PTPMT1, Q8WUK0); 1-acyl-sn-glycerol-3-phosphate acyltransferase epsilon (AGPAT5, Q9NUQ2)

Metabolites
Anteisopentacosanoyl-CoA; Anteisotridecanoyl-CoA; CDP-DG(18:2(9Z,11Z)/i-14:0); CDP-DG(a-13:0/a-25:0); CL(a-13:0/a-25:0/18:2(9Z,11Z)/i-14:0); Coenzyme A; Cytidine monophosphate; Cytidine triphosphate; Dihydroxyacetone phosphate; Glycerol 3-phosphate; Hydrogen Ion; LPA(a-13:0/0:0); NAD; NADH; PA(a-13:0/a-25:0); PG(a-13:0/a-25:0); PGP(a-13:0/a-25:0); Phosphate; Pyrophosphate; Water

References
PMID 16678169, PMID 21173190, PMID 22409430, PMID 18238778, PMID 16460752, PMID 24549054, PMID 7772607, PMID 14702039, PMID 17974005